1496.3138.PATRIC.KEGGprot.bhi (csbl/cdifficile_diet_interactions): Methane metabolism
Organism: an organism or community that the file does not name
14 reactions and 28 genes.
The model file names no subsystems; reactions are grouped by the subsystem or pathway that their identifiers have in BiGG, VMH, KEGG or MetaCyc, so a group may be only a fragment of its pathway.
The model names genes by KEGG entries, such as ast:Asulf_00165. These are probably homologs, not this organism's own genes.

1. D-Arabino-Hex-3-Ulose-6-Phosphate Isomerase, EC 5.3.1.27
   D-arabino-6-Phospho-hex-3-ulose <-> D-fructose-6-phosphate  (cytosol)
   Genes: ast:Asulf_00165 or mfv:Mfer_1158

2. Phosphofructokinase, EC 2.7.1.11
   ATP + D-fructose-6-phosphate <-> ADP + H+ + D-fructose-1,6-bisphosphate  (cytosol)
   Genes: cdf:CD630_31100 or cdf:CD630_33950 or pdc:CDIF630_03359

3. Fructose-Bisphosphate Aldolase, Putative, EC 4.1.2.13
   Glycerone-phosphate + Glyceraldehyde3-phosphate <-> D-fructose-1,6-bisphosphate  (cytosol)
   Genes: cdc:CD196_0388 or cdc:CD196_2932

4. Fructose-1,6-Bisphosphatase, Putative / D-Fructose-1,6-Bisphosphate 1-Phosphohydrolase, Putative / Fbpase, Putative, EC 3.1.3.11
   H2O + D-fructose-1,6-bisphosphate <-> Phosphate + D-fructose-6-phosphate  (cytosol)
   Genes: cdc:CD196_1051

5. dimethylamine:5-hydroxybenzimidazolylcobamide Co-methyltransferase, EC 2.1.1.249
   (CH3)2NH + CoM <-> Methanamine + Methyl CoM  (cytosol)
   Genes: psor:RSJ16_09065

6. Methylamine:L-glutamate N-methyltransferase, EC 2.1.1.21
   L-Glutamate + Methanamine <-> N-Methyl-L-glutamate + NH3  (cytosol)
   Genes: pdc:CDIF630_00947

7. carbon-monoxide,water:ferredoxin oxidoreductase, EC 1.2.7.4
   CO2 + 3 H+ + Reducedferredoxin <-> H2O + CO + Oxidizedferredoxin  (cytosol)
   Genes: twi:Thewi_0374 or cdf:CD630_01740 or dhy:DESAM_22496 or cdc:CD196_0661 or cdf:CD630_01750

8. Carbon Monoxide Dehydrogenase/Acetyl-Coa Synthase (Codh/Acs), EC 1.2.7.4, 1.2.99.2, 2.1.1.-
   5-Methyl-H4MPT + CoA + CO -> Acetyl-CoA + H+ + H4MPT  (cytosol)
   Genes: cdf:CD630_07250 or cdf:CD630_07260

9. 5,10-methylenetetrahydromethanopterin:glycine hydroxymethyltransferase, EC 2.1.2.-, 2.1.2.1
   H4MPT + L-Serine <-> 5,10-Methylenetetrahydromethanopterin + H2O + Glycine  (cytosol)
   Genes: cdf:CD630_28340 or cdf:CD630_27260

10. rxn07849, EC 1.2.99.5
   Formylmethanofuran + H2O <-> Methanofuran + Formate  (cytosol)
   Genes: pdc:CDIF630_00293 or dfl:DFE_1350 or afg:AFULGI_00004370

11. Formate dehydrogenase (NADP+), EC 1.17.1.10, 1.2.1.43
   NADP + Formate -> NADPH + CO2  (cytosol)
   Genes: psel:GM415_12865 or chy:CHY_0733

12. (2S)-Lactyl-2-Diphospho-5'-Guanosine:7,8-Didemethyl-8-Hydroxy-5-Deazariboflavin Lactylphosphotransferase, EC 2.7.8.28
   7,8-didemethyl-8-hydroxy-5-deazariboflavin + lactyl-(2)-diphospho-(5')-guanosine -> 10-[(2S,3S,4R)-5-{[(1S)-1-carboxylatoethyl phosphonato]oxy}-2,3,4-trihydroxypentyl]-8-hydroxy- 2,4-dioxo-2H,3H,4H,10H-pyrimido[4,5-b]quinolin-3-ide + H+ + GMP  (cytosol)
   Genes: mfv:Mfer_0319

13. L-glutamate:coenzyme F420-0 ligase (GDP-forming), EC 6.3.2.31
   10-[(2S,3S,4R)-5-{[(1S)-1-carboxylatoethyl phosphonato]oxy}-2,3,4-trihydroxypentyl]-8-hydroxy- 2,4-dioxo-2H,3H,4H,10H-pyrimido[4,5-b]quinolin-3-ide + L-Glutamate + GTP -> Coenzyme F420-1 + Phosphate + GDP + H+  (cytosol)
   Genes: mst:Msp_1402 or rxy:Rxyl_0973 or kbs:EPA93_18905

14. L-glutamate:coenzyme F420-1 ligase (GDP-forming), EC 6.3.2.34
   Coenzyme F420-1 + L-Glutamate + GTP -> Coenzyme F420 + Phosphate + GDP + H+  (cytosol)
   Genes: mst:Msp_1402 or rxy:Rxyl_0973 or kbs:EPA93_18905